KBase model GCF_000736415.1: Transport, Inner Membrane
Organism: Campylobacter iguaniorum
17 reactions and 18 genes.
The model file names no subsystems; reactions are grouped by the subsystem or pathway that their identifiers have in BiGG, VMH, KEGG or MetaCyc, so a group may be only a fragment of its pathway.

- L-Glutamate [extracellular space] + Na+ [extracellular space] <-> L-Glutamate [cytosol] + Na+ [cytosol]. Na+/glutamate symport, encoded by CIG1485E_RS03395 and CIG1485E_RS03420.
- Succinate [extracellular space] + 3 H+ [extracellular space] <-> Succinate [cytosol] + 3 H+ [cytosol]. Succintate transport via proton symport (3 H), encoded by CIG1485E_RS00805.
- H2O [cytosol] + ATP [cytosol] + L-Leucine [extracellular space] -> ADP [cytosol] + Phosphate [cytosol] + H+ [cytosol] + L-Leucine [cytosol]. nonpolar-amino-acid-transporting ATPase (EC 3.6.3.22), encoded by CIG1485E_RS02315 or CIG1485E_RS02305 or CIG1485E_RS02310 or CIG1485E_RS02300 or CIG1485E_RS02295.
- H2O [cytosol] + ATP [cytosol] + L-Methionine [extracellular space] -> ADP [cytosol] + Phosphate [cytosol] + L-Methionine [cytosol] + H+ [cytosol]. nonpolar-amino-acid-transporting ATPase (EC 3.6.3.22), encoded by CIG1485E_RS05115 and CIG1485E_RS05130.
- H2O [cytosol] + ATP [cytosol] + Taurine [extracellular space] -> ADP [cytosol] + Phosphate [cytosol] + H+ [cytosol] + Taurine [cytosol]. ATP phosphohydrolase (taurine-importing) (EC 3.6.3.36, 3.A.1.17.-), encoded by CIG1485E_RS03580.
- PAN [extracellular space] + Na+ [extracellular space] <-> PAN [cytosol] + Na+ [cytosol]. Pantothenate sodium symporter, encoded by CIG1485E_RS06300.
- H2O [cytosol] + ATP [cytosol] + D-Methionine [extracellular space] -> ADP [cytosol] + Phosphate [cytosol] + H+ [cytosol] + D-Methionine [cytosol]. D-methionine transport via ABC system (EC 7.4.2.j), encoded by CIG1485E_RS05115 and CIG1485E_RS05130.
- L-Aspartate [extracellular space] + 3 H+ [extracellular space] <-> L-Aspartate [cytosol] + 3 H+ [cytosol]. L-asparate transport via proton symport (3 H), encoded by CIG1485E_RS00805.
- H2O [cytosol] + ATP [cytosol] + L-Lysine [extracellular space] -> ADP [cytosol] + Phosphate [cytosol] + L-Lysine [cytosol] + H+ [cytosol]. ATP phosphohydrolase (polar-amino-acid-importing) (EC 3.6.3.21), encoded by CIG1485E_RS05475.
- H2O [cytosol] + ATP [cytosol] + BET [extracellular space] -> ADP [cytosol] + Phosphate [cytosol] + H+ [cytosol] + BET [cytosol]. Glycine betaine transport via ABC system (EC 3.A.1.12.-), encoded by CIG1485E_RS03570.
- H2O [cytosol] + ATP [cytosol] + L-Proline [extracellular space] -> ADP [cytosol] + Phosphate [cytosol] + H+ [cytosol] + L-Proline [cytosol]. nonpolar-amino-acid-transporting ATPase (EC 3.6.3.22), encoded by CIG1485E_RS03570.
- H2O [cytosol] + ATP [cytosol] + L-Isoleucine [extracellular space] -> ADP [cytosol] + Phosphate [cytosol] + H+ [cytosol] + L-Isoleucine [cytosol]. nonpolar-amino-acid-transporting ATPase (EC 3.6.3.22), encoded by CIG1485E_RS02315 or CIG1485E_RS02305 or CIG1485E_RS02310 or CIG1485E_RS02300.
- H2O [cytosol] + ATP [cytosol] + L-Valine [extracellular space] -> ADP [cytosol] + Phosphate [cytosol] + H+ [cytosol] + L-Valine [cytosol]. nonpolar-amino-acid-transporting ATPase (EC 3.6.3.22), encoded by CIG1485E_RS02315 or CIG1485E_RS02305 or CIG1485E_RS02310 or CIG1485E_RS02300.
- H2O [cytosol] + ATP [cytosol] + Thiamin [extracellular space] -> ADP [cytosol] + Phosphate [cytosol] + H+ [cytosol] + Thiamin [cytosol]. thiamine transport via ABC system (EC 7.6.2.p), encoded by CIG1485E_RS05760.
- D-Glucose [extracellular space] + Phosphoenolpyruvate [cytosol] -> Pyruvate [cytosol] + D-glucose-6-phosphate [cytosol]. D-glucose transport via PEP:Pyr PTS, no gene assigned.
- H2O [cytosol] + ATP [cytosol] + Ornithine [extracellular space] -> ADP [cytosol] + Phosphate [cytosol] + Ornithine [cytosol] + H+ [cytosol]. ornithine transport via ABC system (EC 3.6.3.21), encoded by CIG1485E_RS05475.
- L-Arginine [extracellular space] + Ornithine [cytosol] <-> L-Arginine [cytosol] + Ornithine [extracellular space]. arginine/ornithine antiporter, encoded by CIG1485E_RS08070 and CIG1485E_RS05495 and CIG1485E_RS01510.